One subsystem of Path2Models BMID000000142309, a genome-scale metabolic model of Helicobacter cinaedi ATCC BAA-847: 15 reactions and 10 genes.
The model assigns no subsystems; reactions are grouped by the KEGG pathway of their KEGG reaction, so a group may be only a fragment of its pathway. Arrows are two-way because the pipeline did not curate directions.

reaction | equation | compartment | EC | gene rule | PMID
5,10-methylenetetrahydrofolate,NADPH:dUMP C-methyltransferase | H(+) + (6R)-5,10-methylenetetrahydrofolate + dUMP + NADPH ⇌ dTMP + NADP(+) + (6S)-5,6,7,8-tetrahydrofolate | intracellular | 2.1.1.148 | HCBAA847_2360 | -
5,10-methylenetetrahydrofolate:NADP+ oxidoreductase | (6R)-5,10-methylenetetrahydrofolate + NADP(+) ⇌ (6R)-5,10-methenyltetrahydrofolate + NADPH | intracellular | 1.5.1.5 | HCBAA847_0719 | -
R04326 | H2O + N(1)-(5-phospho-D-ribosyl)glycinamide(1-) + (6R)-5,10-methenyltetrahydrofolate ⇌ 2 H(+) + N(2)-formyl-N(1)-(5-phospho-D-ribosyl)glycinamide(2-) + (6S)-5,6,7,8-tetrahydrofolate | intracellular | 2.1.2.2 | HCBAA847_1701 | -
10-Formyltetrahydrofolate:5'-phosphoribosylglycinamide formyltransferase | H(+) + N(2)-formyl-N(1)-(5-phospho-D-ribosyl)glycinamide(2-) + (6S)-5,6,7,8-tetrahydrofolate ⇌ 10-formyltetrahydrofolate(2-) + N(1)-(5-phospho-D-ribosyl)glycinamide(1-) | intracellular | 2.1.2.2 | HCBAA847_1701 or HCBAA847_1708 | -
10-Formyltetrahydrofolate:5'-phosphoribosyl-5-amino-4-imidazolecarboxamide formyltransferase | 10-formyltetrahydrofolate(2-) + 5-amino-1-(5-phospho-D-ribosyl)imidazole-4-carboxamide(2-) ⇌ 5-formamido-1-(5-phospho-D-ribosyl)imidazole-4-carboxamide(2-) + (6S)-5,6,7,8-tetrahydrofolate | intracellular | 2.1.2.3 | HCBAA847_1708 or HCBAA847_1701 | -
5,10-Methylenetetrahydrofolate:glycine hydroxymethyltransferase | (6R)-5,10-methylenetetrahydrofolate + H2O + glycine ⇌ L-serine + (6S)-5,6,7,8-tetrahydrofolate | intracellular | 2.1.2.1 | HCBAA847_1121 | -
10-Formyltetrahydrofolate amidohydrolase | H2O + 10-formyltetrahydrofolate(2-) ⇌ H(+) + formate + (6S)-5,6,7,8-tetrahydrofolate | intracellular | 3.5.1.10 | HCBAA847_0890 | -
Formate:tetrahydrofolate ligase (ADP-forming) | ATP + formate + (6S)-5,6,7,8-tetrahydrofolate ⇌ 10-formyltetrahydrofolate(2-) + ADP + phosphate | intracellular | 3.5.4.9, 6.3.4.3 | HCBAA847_1701 or HCBAA847_1708 | -
5,10-Methenyltetrahydrofolate 5-hydrolase (decyclizing) | H2O + (6R)-5,10-methenyltetrahydrofolate ⇌ H(+) + 10-formyltetrahydrofolate(2-) | intracellular | 3.5.4.9, 6.3.4.3 | HCBAA847_0719 | -
10-Formyltetrahydrofolate:L-methionyl-tRNA N-formyltransferase | (6S)-5,6,7,8-tetrahydrofolate + N-formylmethionyl-tRNA(fMet) ⇌ 10-formyltetrahydrofolate(2-) + Met-tRNA(Met) | intracellular | 2.1.2.9 | HCBAA847_0820 or HCBAA847_1305 | -
5-Methyltetrahydrofolate:L-homocysteine S-methyltransferase | L-methionine zwitterion + (6S)-5,6,7,8-tetrahydrofolate ⇌ homocysteine zwitterion + 5-methyltetrahydrofolate(2-) | intracellular | 2.1.1.13, 2.1.1.14 | HCBAA847_1945 | -
5,10-Methylenetetrahydrofolate:D-alanine 2-hydroxymethyltransferase | D-alanine zwitterion + (6R)-5,10-methylenetetrahydrofolate + H2O ⇌ 2-methylserine zwitterion + (6S)-5,6,7,8-tetrahydrofolate | intracellular | 2.1.2.7 | HCBAA847_1121 | -
S-aminomethyldihydrolipoylprotein:(6S)-tetrahydrofolate aminomethyltransferase (ammonia-forming) | NH4(+) + dihydrolipoylprotein + (6R)-5,10-methylenetetrahydrofolate ⇌ (6S)-5,6,7,8-tetrahydrofolate + S(8)-aminomethyldihydrolipoylprotein | intracellular | 2.1.2.10 | HCBAA847_1121 | -
5-Formyltetrahydrofolate cyclo-ligase (ADP-forming) | H(+) + ATP + 5-Formyltetrahydrofolate ⇌ H(+) + (6R)-5,10-methenyltetrahydrofolate + ADP + phosphate | intracellular | 6.3.3.2 | HCBAA847_0351 | -
5,10-methylenetetrahydrofolate:NAD+ oxidoreductase | (6R)-5,10-methylenetetrahydrofolate + NAD(+) ⇌ NADH(2-) + (6R)-5,10-methenyltetrahydrofolate | intracellular | 1.5.1.15, 1.5.1.5 | HCBAA847_0719 | -

Genes: HCBAA847_1701, HCBAA847_1708, HCBAA847_2360, HCBAA847_1121, HCBAA847_0890, HCBAA847_0719, HCBAA847_0351, HCBAA847_0820, HCBAA847_1305, HCBAA847_1945

Subsystem: One carbon pool by folate